AGORA2 Escherichia coli O26 H11 str CVM10224: Pyrimidine catabolism
Organism: Escherichia coli O26 H11 str CVM10224
12 reactions and 7 genes.

1. Cytosine Deaminase, EC 3.5.4.1
   cytosine + H2O + H+ -> Ammonium + uracil  (cytosol)
   Genes: BC18_RS13445

2. Pyrimidine-Nucleoside Phosphorylase (Uracil), EC 2.4.2.2, 2.4.2.3
   phosphate + Uridine <-> alpha-D-Ribose 1-phosphate + uracil  (cytosol)
   Genes: BC18_RS16420

3. DUTP Diphosphatase, EC 3.6.1.-, 3.6.1.23, 3.6.1.9
   dUTP + H2O -> dUMP + H+ + Diphosphate  (cytosol)
   Genes: BC18_RS15200

4. 5-Nucleotidase (dUMP), EC 3.1.3.5, 3.1.3.89
   dUMP + H2O -> Deoxyuridine + phosphate  (cytosol)
   Genes: BC18_RS06365 or BC18_RS07110

5. 5-Methylcytosine aminohydrolase, EC 3.5.4.1
   5-Methylcytosine + H2O + H+ -> Ammonium + Thymine  (cytosol)
   Genes: BC18_RS13445

6. Thymidine Phosphorylase, EC 2.4.2.2, 2.4.2.4
   phosphate + Thymidine <-> 2-Deoxy-D-ribose 1-phosphate + Thymine  (cytosol)
   Genes: BC18_RS10130

7. 5-Nucleotidase (UMP), EC 3.1.3.5
   H2O + UMP -> phosphate + Uridine  (cytosol)
   Genes: BC18_RS06365

8. 5-Nucleotidase (dCMP), EC 3.1.3.5, 3.1.3.89
   dCMP + H2O -> Deoxycytidine + phosphate  (cytosol)
   Genes: BC18_RS06365

9. Deoxycytidine Deaminase, EC 3.5.4.5
   Deoxycytidine + H2O + H+ -> Deoxyuridine + Ammonium  (cytosol)
   Genes: BC18_RS10480

10. 5-Nucleotidase (CMP), EC 3.1.3.5, 3.1.3.91
   CMP + H2O -> Cytidine + phosphate  (cytosol)
   Genes: BC18_RS06365

11. Cytidine Deaminase, EC 3.5.4.5
   Cytidine + H2O + H+ -> Ammonium + Uridine  (cytosol)
   Genes: BC18_RS10480

12. 5-Nucleotidase (dTMP), EC 3.1.3.35, 3.1.3.5, 3.1.3.89
   dTMP + H2O -> phosphate + Thymidine  (cytosol)
   Genes: BC18_RS06365

Genes: BC18_RS13445, BC18_RS10480, BC18_RS15200, BC18_RS06365, BC18_RS07110, BC18_RS16420, BC18_RS10130